Acarbose and validamycin biosynthesis - Aquimarina sp. AD1
KEGG pathway aqa00525
Organism: Aquimarina sp. AD1 (Prokaryotes > Bacteria > Bacteroidota > Aquimarina)
Genes are placed on KEGG's reference pathway by orthology. The organism may not use every step.
Class: Metabolism > Biosynthesis of other secondary metabolites

[Reactions]
  D-Glucose 1-phosphate => dTDP-glucose. dTTP + D-Glucose 1-phosphate <=> Diphosphate + dTDP-glucose (R02328, EC 2.7.7.24). Catalysed by glucose-1-phosphate thymidylyltransferase: rfbA (D1815_16815), D1815_17135.
  dTDP-glucose => dTDP-4-oxo-6-deoxy-D-glucose. dTDP-glucose <=> dTDP-4-oxo-6-deoxy-D-glucose + H2O (R06513, EC 4.2.1.46). Catalysed by dTDP-glucose 4,6-dehydratase: rfbB (D1815_16810), D1815_16980.
